One subsystem of AGORA2 Salmonella enterica subsp enterica serovar Typhi str CR0044, a genome-scale metabolic model of Salmonella enterica subsp enterica serovar Typhi str CR0044, version 2.01: 3 reactions and 3 genes.

reaction | equation | compartment | EC | gene rule | PMID
2-Isopentenyl-diphosphate:ATP delta2-isopentenyltransferase | ATP + Dimethylallyl diphosphate + H+ ⇌ Isopentenyladenosine-5-triphosphate + Diphosphate | cytosol | - | WP_000764715.1 or Y3Y_RS0110135 | -
O-Acetyl-L-serine acetate-lyase (adding N6-substituted adenine) | O-Acetyl-L-serine + trans-Zeatin ⇌ Acetate + H+ + Lupinate | cytosol | - | WP_001109233.1 | -
2-Isopentenyl-diphosphate:ADP delta2-isopentenyltransferase | ADP + Dimethylallyl diphosphate + H+ ⇌ Isopnetenyladenosine-5-diphosphate + Diphosphate | cytosol | - | Y3Y_RS0110135 or WP_000764715.1 | -

Subsystem: Zeatin biosynthesis